Pseudomonas_aeruginosa_X9820_SEED_model (liaochen1988/Source_code_for_Pseudomonas_Metabolomics_Paper): Histidine metabolism
Organism: Pseudomonas aeruginosa
20 reactions and 30 genes.
The model file names no subsystems; reactions are grouped by the subsystem or pathway that their identifiers have in BiGG, VMH, KEGG or MetaCyc, so a group may be only a fragment of its pathway.

- 2-Oxoglutarate + L-histidinol-phosphate <=> L-Glutamate + imidazole acetol-phosphate in the cytosol_0. 5-Amino-2-oxopentanoate:2-oxoglutarate aminotransferase (EC 2.6.1.9), encoded by fig|287.6627.peg.1831 and fig|287.6627.peg.4817.
- H2O + N-Formyl-L-glutamate <=> L-Glutamate + Formate in the cytosol_0. N-Formyl-L-glutamate amidohydrolase (EC 3.5.1.68), encoded by fig|287.6627.peg.5509.
- L-Glutamate + Formamide => H2O + N-Formimino-L-glutamate in the cytosol_0. N-Formimino-L-glutamate formiminohydrolase (EC 3.5.3.8), encoded by fig|287.6627.peg.1821 or fig|287.6627.peg.5263.
- H2O + N-Formimino-L-glutamate <=> NH3 + N-Formyl-L-glutamate in the cytosol_0. N-Formimino-L-glutamate iminohydrolase (EC 3.5.3.13), encoded by fig|287.6627.peg.5524.
- L-Glutamate + 5-Formiminotetrahydrofolate <=> Tetrahydrofolate + N-Formimino-L-glutamate in the cytosol_0. 5-Formiminotetrahydrofolate:L-glutamate N-formiminotransferase (EC 2.1.2.5), encoded by fig|287.6627.peg.18.
- H2O + N-Formyl-L-aspartate <=> L-Aspartate + Formate in the cytosol_0. N-Formyl-L-aspartate amidohydrolase (EC 3.5.1.15, 3.5.1.8), encoded by fig|287.6627.peg.5328.
- ATP + PRPP => PPi + H+ + Phosphoribosyl-ATP in the cytosol_0. 1 5 phospho D ribosyl ATP diphosphate phospho alpha D ribosyl transferase (EC 2.4.2.17), encoded by unknown gene and fig|287.6627.peg.5349.
- H2O + Phosphoribosyl-ATP => PPi + 2 H+ + Phosphoribosyl-AMP in the cytosol_0. Phosphoribosyl-ATP pyrophosphohydrolase (EC 3.6.1.31), encoded by fig|287.6627.peg.5482 and fig|287.6627.peg.5483.
- H2O + Phosphoribosyl-AMP <=> phosphoribosylformiminoaicar-phosphate in the cytosol_0. 1-(5-phospho-D-ribosyl)-AMP 1,6-hydrolase (EC 3.5.4.19), encoded by (fig|287.6627.peg.5483 and fig|287.6627.peg.5482) or fig|287.6627.peg.4026.
- H+ + phosphoribosylformiminoaicar-phosphate <=> phosphoribulosylformimino-AICAR-phosphate in the cytosol_0. N 5 Phospho D ribosylformimino 5 amino 1 5 phospho D ribosyl 4 imidazolecarboxamide ketol isomerase (EC 5.3.1.16), encoded by fig|287.6627.peg.5559.
- L-Glutamine + phosphoribulosylformimino-AICAR-phosphate => L-Glutamate + 2 H+ + D-erythro-imidazol-glycerol-phosphate + AICAR in the cytosol_0. Imidazole-glycerol-3-phosphate synthase (EC 2.4.2.-, 4.1.3.-, 4.3.2.10), encoded by unknown gene and fig|287.6627.peg.5558.
- D-erythro-imidazol-glycerol-phosphate => H2O + imidazole acetol-phosphate in the cytosol_0. D-erythro-1-(Imidazol-4-yl)glycerol 3-phosphate hydro-lyase (EC 4.2.1.19), encoded by fig|287.6627.peg.5562 or fig|287.6627.peg.415.
- H2O + L-histidinol-phosphate => Phosphate + L-Histidinol in the cytosol_0. L-Histidinol-phosphate phosphohydrolase (EC 3.1.3.15), encoded by fig|287.6627.peg.6.
- NAD + L-Histidinol <=> NADH + H+ + L-Histidinal in the cytosol_0. L-Histidinol:NAD+ oxidoreductase (EC 1.1.1.23), encoded by fig|287.6627.peg.4818 or fig|287.6627.peg.4818.
- H2O + NAD + L-Histidinal => NADH + 2 H+ + L-Histidine in the cytosol_0. L-Histidinal:NAD+ oxidoreductase (EC 1.1.1.23), encoded by fig|287.6627.peg.4818 or fig|287.6627.peg.4818.
- L-Histidine => NH3 + Urocanate in the cytosol_0. L histidine ammonia lyase urocanate forming (EC 4.3.1.3), encoded by fig|287.6627.peg.5511 or fig|287.6627.peg.5516.
- H+ + 4-Imidazolone-5-propanoate <=> H2O + Urocanate in the cytosol_0. 4,5-Dihydro-4-oxo-5-imidazolepropanoate hydro-lyase (EC 4.2.1.49), encoded by fig|287.6627.peg.5518.
- H+ + L-Histidine <=> CO2 + Histamine in the cytosol_0. L histidine carboxy lyase histamine forming (EC 4.1.1.22, 4.1.1.28), encoded by fig|287.6627.peg.1300.
- H2O + H+ + 4-Imidazolone-5-propanoate => N-Formimino-L-glutamate in the cytosol_0. 4-imidazolone-5-propanoate amidohydrolase (EC 3.5.2.7), encoded by fig|287.6627.peg.5510.
- H2O + NAD + Imidazole acetaldehyde => NADH + 2 H+ + 4-Imidazoleacetate in the cytosol_0. Imidazole acetaldehyde:NAD+ oxidoreductase (EC 1.2.1.3), encoded by fig|287.6627.peg.380 or fig|287.6627.peg.951 or fig|287.6627.peg.5738 or fig|287.6627.peg.3255 or fig|287.6627.peg.226 or fig|287.6627.peg.773 or fig|287.6627.peg.3113.